One subsystem of SRR9205698.asm1 (Gibbons-Lab/2021_microbiome_course_data), a genome-scale metabolic model of an organism or community that the file does not name: 3 reactions and 4 genes.
The model file names no subsystems; reactions are grouped by the subsystem or pathway that their identifiers have in BiGG, VMH, KEGG or MetaCyc, so a group may be only a fragment of its pathway.

1. Phosphoribosylamine---glycine ligase, EC 6.3.4.13
   ATP + Glycine + 5-Phospho-beta-D-ribosylamine <-> ADP + N1-(5-Phospho-D-ribosyl)glycinamide + H+ + Phosphate  (cytosol)
   Genes: k141_1_14

2. Phosphoribosylformylglycinamidine cyclo-ligase, EC 6.3.3.1
   ATP + 2-(Formamido)-N1-(5-phospho-D-ribosyl)acetamidine -> ADP + 5-amino-1-(5-phospho-D-ribosyl)imidazole + Phosphate + H+  (cytosol)
   Genes: k141_1_17

3. Phosphoribosylaminoimidazole carboxylase  ATP dependent
   5-amino-1-(5-phospho-D-ribosyl)imidazole + ATP + CO2 + H2O -> 5-amino-1-(5-phospho-D-ribosyl)imidazole-4-carboxylate + ADP + 2 H+ + Phosphate  (cytosol)
   Genes: k141_1_21 and k141_1_22

Genes: k141_1_21, k141_1_22, k141_1_14, k141_1_17

Subsystem: Purine metabolism (De novo)